A KEGG organism pathway
Organism: Staphylococcus aureus subsp. aureus CN1 (CA-MRSA) (Prokaryotes > Bacteria > Bacilli > Staphylococcus)
Genes are placed on KEGG's reference pathway by orthology. The organism may not use every step.

Reactions:
- 4-Methylcatechol => 2-Hydroxy-5-methyl-cis,cis-muconic semialdehyde. 4-Methylcatechol + Oxygen <=> 2-Hydroxy-5-methyl-cis,cis-muconic semialdehyde (R05295, EC 1.13.11.2). Catalysed by catechol 2,3-dioxygenase: SAKOR_01120, SAKOR_02511.
- 2-Hydroxy-5-methyl-cis,cis-muconate <=> 2-Oxo-5-methyl-cis-muconate (R05389, EC 5.3.2.6). Catalysed by 4-oxalocrotonate tautomerase: SAKOR_01300.
- 2,3-Dihydroxytoluene => 2-Hydroxy-6-keto-2,4-heptadienoate. 2,3-Dihydroxytoluene + Oxygen <=> 2-Hydroxy-6-keto-2,4-heptadienoate (R04089, EC 1.13.11.2). Catalysed by catechol 2,3-dioxygenase: SAKOR_01120, SAKOR_02511.

This pathway is Xylene degradation - Staphylococcus aureus subsp. aureus CN1 (CA-MRSA).
KEGG pathway saun00622
Class: Metabolism > Xenobiotics biodegradation and metabolism
